pyruvate fermentation to propanoate I in an organism or community that the file does not name
Subsystem of GCA_001729785.1 (dienerlab/2026_strain_course), a genome-scale metabolic model of an organism or community that the file does not name. It holds 10 reactions and 12 genes.

reaction | equation | compartment | EC | gene rule | PMID
rxn00248_c0: (S)-malate:NAD+ oxidoreductase | NAD + L-Malate <-> H+ + NADH + Oxaloacetate | cytosol | 1.1.1.37 | CP017183_1_3853 | -
rxn00799_c0: (S)-malate hydro-lyase (fumarate-forming) | L-Malate <-> H2O + Fumarate | cytosol | 4.2.1.2 | CP017183_1_1931 or CP017183_1_1932 or CP017183_1_2730 or CP017183_1_3565 or CP017183_1_362 | -
rxn08527_c0: fumarate reductase | Fumarate + Menaquinol 8 -> Succinate + Menaquinone 8 | cytosol | 1.3.5.1 | (CP017183_1_1236 or CP017183_1_3208 or CP017183_1_382 or CP017183_1_383) and CP017183_1_380 and CP017183_1_381 | -
rxn09272_c0: fumarate reductase complex (i.e. FRD, involved in anaerobic respiration, repressed in aerobic respiration) | Succinate + Ubiquinone-8 -> Fumarate + Ubiquinol-8 | cytosol | 1.3.5.1 | (CP017183_1_1236 or CP017183_1_3208 or CP017183_1_382 or CP017183_1_383) and CP017183_1_380 and CP017183_1_381 | -
rxn08528_c0: fumarate reductase | Fumarate + 2-Demethylmenaquinol 8 -> Succinate + 2-Demethylmenaquinone 8 | cytosol | 1.3.5.1 | (CP017183_1_1236 or CP017183_1_3208 or CP017183_1_382 or CP017183_1_383) and CP017183_1_380 and CP017183_1_381 | -
rxn09417_c0: Succinic dehydrogenase | Succinate + Ubiquinone-6 -> Fumarate + Ubiquinol-6 | cytosol | 1.3.5.1 | (CP017183_1_1236 or CP017183_1_3208 or CP017183_1_382 or CP017183_1_383) and CP017183_1_380 and CP017183_1_381 | -
rxn10619_c0: fumarate reductase | Fumarate + Menaquinol6 -> Succinate + Menaquinone6 | cytosol | 1.3.5.1 | (CP017183_1_1236 or CP017183_1_3208 or CP017183_1_382 or CP017183_1_383) and CP017183_1_380 and CP017183_1_381 | -
rxn13706_c0: succinate dehydrogenase (menaquinol 7:0 proton) | Fumarate [cytosol] + mql7 [extracellular space] <-> Succinate [cytosol] + Menaquinone 7 [extracellular space] | several | 1.3.5.1 | (CP017183_1_1236 or CP017183_1_3208 or CP017183_1_382 or CP017183_1_383) and CP017183_1_380 and CP017183_1_381 | -
rxn13707_c0: succinate dehydrogenase (methylmenaquinol 7: 0proton) | Fumarate [cytosol] + methymenaquinol 7 [extracellular space] -> Succinate [cytosol] + methylmenaquinone 7 [extracellular space] | several | 1.3.5.1 | (CP017183_1_1236 or CP017183_1_3208 or CP017183_1_382 or CP017183_1_383) and CP017183_1_380 and CP017183_1_381 | -
rxn02459_c0: 3-(3,5-Diiodo-4-hydroxyphenyl)lactate:NAD+ oxidoreductase | NAD + 3-(3,5-Diiodo-4-hydroxyphenyl)lactate <-> H+ + NADH + 3,5-Diiodo-4-hydroxyphenylpyruvate | cytosol | 1.1.1.37 | CP017183_1_3853 | -